One subsystem of AGORA2 Enterococcus faecium E1575, a genome-scale metabolic model of Enterococcus faecium E1575, version 2.01: 19 reactions and 2 genes.

reaction | equation | compartment | EC | gene rule | PMID
isochorismate synthase | chorismate ⇌ Isochorismate | cytosol | 5.4.99.6 | - | -
2 succinyl 6 hydroxy 2 4 cyclohexadiene 1 carboxylate synthase | 2-Oxoglutarate + proton + Isochorismate ⇌ 2-Succinyl-6-hydroxy-2,4-cyclohexadiene-1-carboxylate + Carbon dioxide + Pyruvate | cytosol | 4.2.99.20, 2.2.1.9 | - | -
O-succinylbenzoate-CoA synthase | 2-Succinyl-6-hydroxy-2,4-cyclohexadiene-1-carboxylate → Water + o-Succinylbenzoate | cytosol | 4.2.1.- | - | -
o-succinylbenzoate-CoA ligase | ATP + Coenzyme A + o-Succinylbenzoate → AMP + Diphosphate + O-Succinylbenzoyl-CoA | cytosol | 6.2.1.26 | - | -
1,4-dihydroxy-2-naphthoyl-CoA synthase | proton + O-Succinylbenzoyl-CoA → 1,4-Dihydroxy-2-naphthoyl-CoA + Water | cytosol | - | - | -
1,4-dihydroxy-2-naphthoyl-CoA hydrolase | 1,4-Dihydroxy-2-naphthoyl-CoA + Water → Coenzyme A + 1,4-Dihydroxy-2-naphthoate + proton | cytosol | - | - | -
1,4-dihydroxy-2-naphthoate octaprenyltransferase | 1,4-Dihydroxy-2-naphthoate + all-trans-Octaprenyl diphosphate → 2-Demethylmenaquinone 8 + Carbon dioxide + proton + Diphosphate | cytosol | - | 1138898.3.2006.peg | -
S-adenosylmethione:2-demthylmenaquinone methyltransferase (menaquinone 8) | 2-Demethylmenaquinone 8 + S-Adenosyl-L-methionine ⇌ S-Adenosyl-L-homocysteine + proton + Menaquinone 8 | cytosol | - | - | -
S-adenosylmethione,2-demthylmenaquinone methyltransferase (menaquinone 7) | S-Adenosyl-L-homocysteine + Menaquinol 7 + Nicotinamide adenine dinucleotide phosphate → 2-Demethylmenaquinone 7 + S-Adenosyl-L-methionine + Nicotinamide adenine dinucleotide phosphate - reduced | cytosol | - | - | -
1,4-dihydroxy-2-naphthoate polyprenyltransferase | 2-Demethylmenaquinone 7 + Carbon dioxide + Nicotinamide adenine dinucleotide - reduced + Diphosphate → 1,4-Dihydroxy-2-naphthoate + all-trans-Heptaprenyl diphosphate + Nicotinamide adenine dinucleotide | cytosol | 2.5.1.74 | - | -
1,4-dihydroxy-2-naphthoate octaprenyltransferase | 1,4-Dihydroxy-2-naphthoate + proton + all-trans-Octaprenyl diphosphate → 2-Demethylmenaquinol 8 + Carbon dioxide + Diphosphate | cytosol | 2.5.1.74 | - | -
S-adenosylmethione:2-demthylmenaquinole methyltransferase (menaquinone 8) | 2-Demethylmenaquinol 8 + S-Adenosyl-L-methionine → S-Adenosyl-L-homocysteine + proton + Menaquinol 8 | cytosol | 2.1.1.163 | - | -
3-Dimethylubiquinonol 3-methyltransferase | 2-Octaprenyl-3-methyl-5-hydroxy-6-methoxy-1,4-benzoquinol + S-Adenosyl-L-methionine → S-Adenosyl-L-homocysteine + proton + Ubiquinol-8 | cytosol | 2.1.1.64 | - | -
2-Octaprenyl-6-methoxy-benzoquinol methylase | 2-Octaprenyl-6-methoxy-1,4-benzoquinol + S-Adenosyl-L-methionine → 2-Octaprenyl-3-methyl-6-methoxy- 1,4-benzoquinol + S-Adenosyl-L-homocysteine + proton | cytosol | 2.1.1.201 | - | -
2-Octaprenyl-3-methyl-6-methoxy-1,4-benzoquinol hydroxylase (anaerobic) | 2-Octaprenyl-3-methyl-6-methoxy- 1,4-benzoquinol + 2 ATP + 3 Water + Nicotinamide adenine dinucleotide → 2-Octaprenyl-3-methyl-5-hydroxy-6-methoxy-1,4-benzoquinol + 2 ADP + 3 proton + Nicotinamide adenine dinucleotide - reduced + 2 hydrogenphosphate | cytosol | 1.14.13.- | - | -
naphthoate synthase | O-Succinylbenzoyl-CoA → Coenzyme A + 1,4-Dihydroxy-2-naphthoate | cytosol | 4.1.3.36 | - | -
2-octaprenyl-6-methoxyphenol hydroxylase (anaerobic) | 2-Octaprenyl-6-methoxyphenol + 2 ATP + 3 Water + Nicotinamide adenine dinucleotide → 2-Octaprenyl-6-methoxy-1,4-benzoquinol + 2 ADP + 3 proton + Nicotinamide adenine dinucleotide - reduced + 2 hydrogenphosphate | cytosol | 1.14.13.- | - | -
Octaprenyl-hydroxybenzoate decarboxylase | 3-Octaprenyl-4-hydroxybenzoate + proton → 2-Octaprenylphenol + Carbon dioxide | cytosol | 4.1.1.- | 1138898.3.2196_6.peg | -
2-Octaprenylphenol hydroxylase (anaerobic) | 2-Octaprenylphenol + 2 ATP + 3 Water + Nicotinamide adenine dinucleotide → 2-Octaprenyl-6-hydroxyphenol + 2 ADP + 3 proton + Nicotinamide adenine dinucleotide - reduced + 2 hydrogenphosphate | cytosol | - | - | -

Subsystem: Ubiquinone and other terpenoid-quinone biosynthesis